TCA cycle in Prevotella intermedia ATCC 25611 DSM 20706
Subsystem of EMBL GEMs Prevotella intermedia ATCC 25611 DSM 20706, a genome-scale metabolic model of Prevotella intermedia ATCC 25611 DSM 20706. It holds 3 reactions and 2 genes.
The model file names no subsystems; reactions are grouped by the subsystem or pathway that their identifiers have in BiGG, VMH, KEGG or MetaCyc, so a group may be only a fragment of its pathway.

1. 2-oxoglutarate synthase (rev) (OOR3r), EC 1.2.7.3
   2-Oxoglutarate + CoA + H+ + Oxidized ferredoxin → CO2 + Succinyl-CoA + Reduced ferredoxin  (cytosol)

2. Pyruvate carboxylase (PC), EC 6.4.1.1
   ATP + Bicarbonate + Pyruvate → ADP + H+ + Oxaloacetate + Phosphate  (cytosol)
   Genes: BWX39_RS06205 [WP_028906285_1]

3. Pyruvate dehydrogenase (dihydrolipoamide dehydrogenase) reversible (PDHcr), EC 1.8.1.4
   NAD+ + Dihydrolipoamide → H+ + NADH + Lipoamide  (cytosol)
   Genes: lpdA [WP_028906101_1]